Path2Models BMID000000141988: Sesquiterpenoid and triterpenoid biosynthesis
Organism: Variovorax paradoxus (strain EPS)
3 reactions and 1 gene.
The model assigns no subsystems; reactions are grouped by the KEGG pathway of their KEGG reaction, so a group may be only a fragment of its pathway. Arrows are two-way because the pipeline did not curate directions.

1. farnesyl-diphosphate:farnesyl-diphosphate farnesyltransferase (MNXR59177_i), EC 2.5.1.-, 2.5.1.103, 2.5.1.21, 2.5.1.96
   2 Farnesyl diphosphate <-> diphosphate(3-) + presqualene diphosphate  (intracellular)
   Genes: MetaCyc_GHGJ_3462_MONOMER
   KEGG R00702

2. presqualene-diphosphate diphosphate-lyase (reducing, squalene-forming) (MNXR8602_i), EC 1.3.1.-, 1.3.1.96, 2.5.1.21
   H(+) + presqualene diphosphate + NADPH <-> diphosphate(3-) + squalene + NADP(+)  (intracellular)
   Genes: MetaCyc_GHGJ_3462_MONOMER
   KEGG R02872

3. squalene,NADPH:oxygen oxidoreductase (2,3-epoxidizing) (MNXR4898_i), EC 1.14.13.132, 1.14.99.7
   H(+) + squalene + dioxygen + NADPH <-> (S)-2,3-epoxysqualene + H2O + NADP(+)  (intracellular)
   KEGG R02874